Fatty Acid Biosynthesis (SMP0435943)

Organism: Campylobacter jejuni subsp. jejuni 81-176
Category: Metabolite Pathway / Metabolic
Propagated by homology from SMP0000919

Description
The fatty acid biosynthesis starts from acetyl-CoA reacting either with a holo-[acp] through a 3-oxoacyl-[acp] synthase 3 resulting in an acetyl-[acp] or react with hydrogen carbonate through an ATP driven acetyl-CoA carboxylase resulting in a malonyl-CoA. Malonyl-CoA reacts with a holo-acp] through a malonyl-CoA-ACP transacylase resulting in a malonyl-[acp]. This compound can react with a KASI protein resulting in an acetyl-[acp]. A malonyl-[acp] can also react with an acetyl-[acp] through KASI and KASII or with acetyl-CoA through a beta-ketoacyl-ACP synthase to produce an acetoacetyl-[acp]. An acetoacetyl-[acp] is also known as a 3-oxoacyl-[acp]. A 3-oxoacyl-[acp] is reduced through a NDPH mediated 3-oxoacyl-[acp] reductase resulting in a (3R)-3-hydroxyacyl-[acp] (R3 hydroxydecanoyl-[acp]) which can either join the fatty acid metabolism, be dehydrated by an 3R-hydroxymyristoyl-[acp] dehydratase to produce a trans-2-enoyl-[acp] or be dehydrated by a hydroxydecanoyl-[acp] to produce a trans-delta2 decenoyl-[acp]. Trans-2-enoyl-[acp] is reduced by a NADH driven enoyl-[acp] reductase resulting in a 2,3,4-saturated fatty acyl-[acp]. This product then reacts with malonyl-[acp] through KASI and KASII resulting in a holo-acyl carrier protein and a 3- oxoacyl-[acp]. Trans-delta2 decenoyl-[acp] reacts with a 3-hydroxydecanoyl-[acp] dehydrase producing a cis-delta 3-decenoyl-ACP. This product then reacts with KASI to produce a 3-oxo-cis-delta5-dodecenoyl-[acp], which in turn is reduced by a NADPH driven 3-oxoacyl-[acp] resulting in a 3R-hydroxy cis delta5-dodecenoyl-acp. This product is dehydrated by a (3R)-hydroxymyristoyl-[acp] dehydratase resulting in a trans-delta 3- cis-delta 5-dodecenoyl-[acp] which in turn is reduced by a NADH driven enoyl-[acp] reductase resulting in a cis-delta5-dodecenoyl-acp which becomes a metabolite of fatty acid metabolism